Lactobacillus delbrueckii subsp. bulgaricus ND02 (Tjmoutinho/Lactobacillus): Fatty acid elongation
Organism: Lactobacillus delbrueckii subsp. bulgaricus ND02
6 reactions and 1 gene.
The model file names no subsystems; reactions are grouped by the subsystem or pathway that their identifiers have in BiGG, VMH, KEGG or MetaCyc, so a group may be only a fragment of its pathway.

- Acetyl-CoA + Hexanoyl-CoA <=> CoA + 3-Oxooctanoyl-CoA in the cytosol. Hexanoyl-CoA:acetyl-CoA C-acyltransferase (EC 2.3.1.16), encoded by 767455_._3_._peg_._810.
- Acetyl-CoA + Octanoyl-CoA <=> CoA + 3-Oxodecanoyl-CoA in the cytosol. Octanoyl-CoA:acetyl-CoA C-acyltransferase (EC 2.3.1.16), encoded by 767455_._3_._peg_._810.
- Acetyl-CoA + Myristoyl-CoA <=> CoA + 3-Oxopalmitoyl-CoA in the cytosol. myristoyl-CoA:acetylCoA C-myristoyltransferase (EC 2.3.1.155, 2.3.1.16), encoded by 767455_._3_._peg_._810.
- Acetyl-CoA + Decanoyl-CoA <=> CoA + 3-Oxododecanoyl-CoA in the cytosol. Decanoyl-CoA:acetyl-CoA C-acyltransferase (EC 2.3.1.16), encoded by 767455_._3_._peg_._810.
- Acetyl-CoA + Butyryl-CoA <=> CoA + 3-Oxohexanoyl-CoA in the cytosol. butanoyl-CoA:acetyl-CoA C-butanoyltransferase (EC 2.3.1.16, 2.3.1.9), encoded by 767455_._3_._peg_._810 or 767455_._3_._peg_._810.
- Acetyl-CoA + Lauroyl-CoA <=> CoA + 3-Oxotetradecanoyl-CoA in the cytosol. Lauroyl-CoA:acetyl-CoA C-acyltransferase (EC 2.3.1.16), encoded by 767455_._3_._peg_._810.